# Aminoacyl-tRNA biosynthesis - Acinetobacter sp. LUNF3
KEGG pathway acif00970
Organism: Acinetobacter sp. LUNF3 (Prokaryotes > Bacteria > other Gammaproteobacteria > Acinetobacter)
Projected from a reference pathway through KEGG orthologs, so not all of it need apply to this organism.
Only part of this genome's gene assignments is listed here.
Class: Genetic Information Processing > Translation

## Reactions
L-Tyrosine => L-Tyrosyl-tRNA(Tyr). ATP + L-Tyrosine + tRNA(Tyr) <=> AMP + Diphosphate + L-Tyrosyl-tRNA(Tyr) (R02918, EC 6.1.1.1). Catalysed by tyrosyl-tRNA synthetase: tyrS (MN200_16010).
L-Alanine => L-Alanyl-tRNA. ATP + L-Alanine + tRNA(Ala) <=> AMP + Diphosphate + L-Alanyl-tRNA (R03038, EC 6.1.1.7). Catalysed by alanyl-tRNA synthetase: alaS (MN200_10825).
L-Arginine => L-Arginyl-tRNA(Arg). ATP + L-Arginine + tRNA(Arg) <=> AMP + Diphosphate + L-Arginyl-tRNA(Arg) (R03646, EC 6.1.1.19). Catalysed by arginyl-tRNA synthetase: argS (MN200_00720).
L-Asparaginyl-tRNA(Asn) => L-Aspartyl-tRNA(Asn). L-Asparaginyl-tRNA(Asn) + L-Glutamate + Orthophosphate + ADP <=> L-Aspartyl-tRNA(Asn) + L-Glutamine + ATP + H2O (R04212, EC 6.3.5.6). Catalysed by aspartyl-tRNA(Asn)/glutamyl-tRNA(Gln) amidotransferase subunit A: gatA (MN200_04440); aspartyl-tRNA(Asn)/glutamyl-tRNA(Gln) amidotransferase subunit B: gatB (MN200_04435); aspartyl-tRNA(Asn)/glutamyl-tRNA(Gln) amidotransferase subunit C: gatC (MN200_04445).
L-Cysteine => L-Cysteinyl-tRNA(Cys). ATP + L-Cysteine + tRNA(Cys) <=> AMP + Diphosphate + L-Cysteinyl-tRNA(Cys) (R03650, EC 6.1.1.16). Catalysed by cysteinyl-tRNA synthetase: cysS (MN200_10355).
Glutaminyl-tRNA => L-Glutamyl-tRNA(Gln). Glutaminyl-tRNA + L-Glutamate + Orthophosphate + ADP <=> L-Glutamyl-tRNA(Gln) + L-Glutamine + ATP + H2O (R03905, EC 6.3.5.7). Catalysed by aspartyl-tRNA(Asn)/glutamyl-tRNA(Gln) amidotransferase subunit A: gatA; aspartyl-tRNA(Asn)/glutamyl-tRNA(Gln) amidotransferase subunit B: gatB; aspartyl-tRNA(Asn)/glutamyl-tRNA(Gln) amidotransferase subunit C: gatC.
Glycine => Glycyl-tRNA(Gly). ATP + Glycine + tRNA(Gly) <=> AMP + Diphosphate + Glycyl-tRNA(Gly) (R03654, EC 6.1.1.14). Catalysed by glycyl-tRNA synthetase alpha chain: glyQ (MN200_02195); glycyl-tRNA synthetase beta chain: glyS (MN200_02190).
L-Histidine => L-Histidyl-tRNA(His). ATP + L-Histidine + tRNA(His) <=> AMP + Diphosphate + L-Histidyl-tRNA(His) (R03655, EC 6.1.1.21). Catalysed by histidyl-tRNA synthetase: hisS (MN200_13525).
L-Isoleucine => L-Isoleucyl-tRNA(Ile). ATP + L-Isoleucine + tRNA(Ile) <=> AMP + Diphosphate + L-Isoleucyl-tRNA(Ile) (R03656, EC 6.1.1.5). Catalysed by isoleucyl-tRNA synthetase: ileS (MN200_00170).
L-Leucine => L-Leucyl-tRNA. ATP + L-Leucine + tRNA(Leu) <=> AMP + Diphosphate + L-Leucyl-tRNA (R03657, EC 6.1.1.4). Catalysed by leucyl-tRNA synthetase: leuS (MN200_13610).
L-Lysine => L-Lysyl-tRNA. ATP + L-Lysine + tRNA(Lys) <=> AMP + Diphosphate + L-Lysyl-tRNA (R03658, EC 6.1.1.6). Catalysed by lysyl-tRNA synthetase, class II: lysS (MN200_05280).
L-Methionine => L-Methionyl-tRNA. ATP + L-Methionine + tRNA(Met) <=> AMP + Diphosphate + L-Methionyl-tRNA (R03659, EC 6.1.1.10). Catalysed by methionyl-tRNA synthetase: metG (MN200_04790).
L-Methionyl-tRNA + 10-Formyltetrahydrofolate <=> Tetrahydrofolate + N-Formylmethionyl-tRNA (R03940, EC 2.1.2.9). Catalysed by methionyl-tRNA formyltransferase: fmt (MN200_15920).
L-Phenylalanine => L-Phenylalanyl-tRNA(Phe). ATP + L-Phenylalanine + tRNA(Phe) <=> AMP + Diphosphate + L-Phenylalanyl-tRNA(Phe) (R03660, EC 6.1.1.20). Catalysed by phenylalanyl-tRNA synthetase alpha chain: pheS (MN200_03175); phenylalanyl-tRNA synthetase beta chain: pheT (MN200_03180).
L-Serine => L-Seryl-tRNA(Ser). ATP + L-Serine + tRNA(Ser) <=> AMP + Diphosphate + L-Seryl-tRNA(Ser) (R03662, EC 6.1.1.11). Catalysed by seryl-tRNA synthetase: serS (MN200_12250).
L-Threonine => L-Threonyl-tRNA(Thr). ATP + L-Threonine + tRNA(Thr) <=> AMP + Diphosphate + L-Threonyl-tRNA(Thr) (R03663, EC 6.1.1.3). Catalysed by threonyl-tRNA synthetase: thrS (MN200_03095).
L-Tryptophan => L-Tryptophanyl-tRNA(Trp). ATP + L-Tryptophan + tRNA(Trp) <=> AMP + Diphosphate + L-Tryptophanyl-tRNA(Trp) (R03664, EC 6.1.1.2). Catalysed by tryptophanyl-tRNA synthetase: trpS (MN200_11885).
L-Aspartate => L-Aspartyl-tRNA(Asp). tRNA(Asp) + L-Aspartate + ATP <=> L-Aspartyl-tRNA(Asp) + Diphosphate + AMP (R05577, EC 6.1.1.12). Catalysed by aspartyl-tRNA synthetase: aspS (MN200_13405).
L-Glutamate => L-Glutamyl-tRNA(Glu). tRNA(Glu) + L-Glutamate + ATP <=> L-Glutamyl-tRNA(Glu) + Diphosphate + AMP (R05578, EC 6.1.1.17). Catalysed by glutamyl-tRNA synthetase: gltX (MN200_14725).
L-Serine => L-Seryl-tRNA(Sec). ATP + L-Serine + tRNA(Sec) <=> AMP + Diphosphate + L-Seryl-tRNA(Sec) (R08218, EC 6.1.1.11). Catalysed by seryl-tRNA synthetase: serS.

## Other genes on the map
MN200_08220: tRNA-Ile [K14227]
MN200_13170: tRNA-Ile [K14227]
MN200_01555: tRNA-Trp [K14235]
